Glyoxylate and dicarboxylate metabolism in Enterococcus sp GMD5E
Subsystem of AGORA2 Enterococcus sp GMD5E, a genome-scale metabolic model of Enterococcus sp GMD5E, version 2.01. It holds 3 reactions and 2 genes.

- H+ + (S)-lactaldehyde + NADH <-> (S)-propane-1,2-diol + NAD+ in the cytosol. lacaldehyde reductase (S-propane-1,2-diol forming) (EC 1.1.1.77), encoded by GMD5E_RS23275.
- 2-Hydroxy-3-oxopropanoate + H+ + NADH -> D-glycerate + NAD+ in the cytosol. tartronate semialdehyde reductase irreversible, encoded by GMD5E_RS13210.
- 2-Hydroxy-3-oxopropanoate + H+ + NADPH <-> D-glycerate + NADP+ in the cytosol. tartronate semialdehyde reductase, NADP (EC 1.1.1.60), encoded by GMD5E_RS13210.